One subsystem of AGORA2 Helicobacter pylori R055a, a genome-scale metabolic model of Helicobacter pylori R055a, version 2.01: 3 reactions and 1 gene.
Reactions are grouped by the subsystem they have in other AGORA2 strains.

- 7alpha,12alpha-Dihydroxy-3-oxochol-4-enoate <-> H2O + 12alpha-Hydroxy-3-oxochola-4,6-dienoate in the cytoplasm. 7alpha,12alpha-dihydroxy-3-oxochol-4-enoate hydro-lyase, encoded by WP_000955676.1.
- Glycodeoxycholic Acid + H2O -> deoxycholic acid + Glycine + H+ in the periplasm. Glycodeoxycholate hydrolysis by bile salt hydrolase (EC 3.5.1.24), periplasmatic, no gene assigned.
- H2O + Taurodeoxycholic acid -> deoxycholic acid + Taurine in the periplasm. Taurodeoxycholate hydrolysis by bile salt hydrolase (EC 3.5.1.24), periplasmatic, no gene assigned.

Subsystem: Bile acid metabolism